# Nitrogen cycle - Luteimonas granuli
KEGG pathway lug01310
Organism: Luteimonas granuli (Prokaryotes > Bacteria > other Gammaproteobacteria > Luteimonas)
Genes are placed on KEGG's reference pathway by orthology. The organism may not use every step.
Only part of this genome's gene assignments is listed here.
Class: Pathway map

This map is essentially the same as map00910 Nitrogen metabolism, but an emphasis here is how chemical compounds are transformed as a biogeochemical cycle and how different microorganisms are involved in specific transformation processes represented by KEGG module M numbers. They include: nitrogen fixation of converting atmospheric nitrogen to ammonia by diazotrophs, such as Rhizobium and Klebsiella, nitrification or oxidation of ammonia to nitrite and nitrate by denitrifying bacteria, such as Nitrosospira, denitrification or reduction of nitrate ultimately to molecular nitrogen by denitrifying bacteria, such as Pseudomonas, dissimilatory nitrate reduction from nitrate to ammonia by many bacteria including Enterobacteria, and annamox or anaerobic ammonium oxidation for conversion of nitrite and ammonium ion directly to molecular nitrogen by certain Planctomycetota. In the nitrogen cycle, eukaryotes are involved only in the energy-consuming assimilatory nitrate reduction. More details of organism groups responsible for each transformation step can be viewed from Taxonomy mapping.

## Denitrification, nitrate => nitrogen (module M00529, complete in this genome)
1. Nitrate => Nitrite. Nitrite + Acceptor + H2O <=> Nitrate + Reduced acceptor (R00798, EC 1.7.99.-). Catalysed by nitrate reductase (cytochrome): napA (FPZ22_10075).
- Alternative to step 1: Nitrate => Nitrite. 2 Ferrocytochrome + Nitrate <=> 2 Ferricytochrome + Nitrite + H2O (R03071, EC 1.9.6.1). Catalysed by nitrate reductase (cytochrome): napA.
2. Nitrite => Nitric oxide. Nitric oxide + H2O + Ferricytochrome c <=> Nitrite + Ferrocytochrome c + H+ (R00783, EC 1.7.2.1). Catalysed by nitrite reductase (NO-forming): nirK (FPZ22_03210); nitrite reductase (NO-forming) / hydroxylamine reductase: FPZ22_07680. Alternatively: Nitric oxide + H2O + Oxidized azurin <=> Nitrite + Reduced azurin + H+ (R00785, EC 1.7.2.1). Catalysed by nitrite reductase (NO-forming): nirK; nitrite reductase (NO-forming) / hydroxylamine reductase: FPZ22_07680.
3. Nitric oxide => Nitrous oxide. 2 Nitric oxide + 2 Ferrocytochrome c + 2 H+ <=> Nitrous oxide + 2 Ferricytochrome c + H2O (R00294, EC 1.7.2.5). Catalysed by nitric oxide reductase subunit C: FPZ22_05625.
4. Nitrous oxide => Nitrogen. Nitrogen + 2 Ferricytochrome c + H2O <=> Nitrous oxide + 2 Ferrocytochrome c + 2 H+ (R02804, EC 1.7.2.4). Catalysed by nitrous-oxide reductase: nosZ (FPZ22_06360).

## Modules complete in this genome
- Denitrification, nitrate => nitrogen (M00529)
